One subsystem of KBase model GCF_000217675.1, a genome-scale metabolic model of Vibrio anguillarum 775: 5 reactions and 6 genes.
The model file names no subsystems; reactions are grouped by the subsystem or pathway that their identifiers have in BiGG, VMH, KEGG or MetaCyc, so a group may be only a fragment of its pathway.

1. Biotin synthase, EC 2.8.1.6
   S-Adenosyl-L-methionine + S + Dethiobiotin → L-Methionine + H+ + BIOT + 5'-Deoxyadenosine  (cytosol)
   Genes: VAA_RS06210

2. 2C-methyl-D-erythritol 2,4 cyclodiphosphate dehydratase
   NADH + H+ + 2-C-methyl-D-erythritol2-4-cyclodiphosphate → H2O + NAD + 1-Hydroxy-2-methyl-2-butenyl 4-diphosphate  (cytosol)
   Genes: VAA_RS11325

3. protoporphyrinogen oxidase (anaerobic), EC 1.3.3.4
   3 Fumarate + ProtoporphyrinogenIX ⇌ 3 Succinate + Protoporphyrin  (cytosol)
   Genes: VAA_RS01165

4. thiazole phosphate synthesis
   ATP + L-Tyrosine + L-Cysteine + 1-deoxy-D-xylulose5-phosphate → H2O + CO2 + PPi + AMP + L-Alanine + 2 H+ + 4-Methyl-5--2-phosphoethyl-thiazole + 4-Hydroxy-benzylalcohol  (cytosol)
   Genes: VAA_RS01230 and VAA_RS00870 and VAA_RS01220

5. S-adenosylmethione:2-demethylmenaquinone methyltransferase
   S-Adenosyl-L-methionine + 2-Demethylmenaquinone 8 → S-Adenosyl-homocysteine + H+ + Menaquinone 8  (cytosol)

Subsystem: Cofactor and Prosthetic Group Biosynthesis